One subsystem of Genome-scale model of Yarrowia lipolytica W29 (yhong075-sketch/iyali26_gem), a genome-scale metabolic model of Yarrowia lipolytica: 24 reactions and 1 gene.

1. (1-3)-beta-D-glucan transport
   (1-3)-beta-D-glucan [endosome] <-> (1-3)-beta-D-glucan [cytoplasm]

2. choline transport
   choline [endosome] <-> choline [cytoplasm]

3. ergosterol transport
   ergosterol [cytoplasm] <-> ergosterol [endosome]

4. zymosterol transport
   zymosterol [endosome] <-> zymosterol [cytoplasm]

5. ATP transport, cytoplasm-cell envelope
   ATP [cytoplasm] <-> ATP [endosome]

6. ADP transport, cytoplasm-cell envelope
   ADP [cytoplasm] <-> ADP [endosome]

7. H+ transport, cytoplasm-cell envelope
   H+_p+1 [cytoplasm] <-> H+_p+1 [endosome]

8. H2O transport, cytoplasm-cell envelope
   H2O [cytoplasm] <-> H2O [endosome]

9. phosphate transport, cytoplasm-cell envelope
   phosphate [cytoplasm] <-> phosphate [endosome]

10. sn-glycero-3-phosphocholine transport, cell envelope-cytoplasm
   sn-glycero-3-phosphocholine [endosome] <-> sn-glycero-3-phosphocholine [cytoplasm]

11. 1-(sn-glycero-3-phospho)-1D-myo-inositol transport, cell envelope-cytoplasm
   1-(sn-glycero-3-phospho)-1D-myo-inositol [endosome] <-> 1-(sn-glycero-3-phospho)-1D-myo-inositol [cytoplasm]

12. palmitate transport, cell envelope-cytoplasm
   palmitate [endosome] <-> palmitate [cytoplasm]

13. palmitoleate transport, cell envelope-cytoplasm
   palmitoleate [endosome] <-> palmitoleate [cytoplasm]

14. stearate transport, cell envelope-cytoplasm
   stearate [endosome] <-> stearate [cytoplasm]

15. oleate transport, cell envelope-cytoplasm
   oleate [endosome] <-> oleate [cytoplasm]

16. icosanoyl-CoA transport, cell envelope-cytoplasm
   icosanoyl-CoA [endosome] <-> icosanoyl-CoA [cytoplasm]

17. docosanoyl-CoA transport, cell envelope-cytoplasm
   docosanoyl-CoA [endosome] <-> docosanoyl-CoA [cytoplasm]

18. tetracosanoyl-CoA transport, cell envelope-cytoplasm
   tetracosanoyl-CoA [endosome] <-> tetracosanoyl-CoA [cytoplasm]

19. hexacosanoyl-CoA transport, cell envelope-cytoplasm
   hexacosanoyl-CoA [endosome] <-> hexacosanoyl-CoA [cytoplasm]

20. 1-phosphatidyl-1D-myo-inositol 4,5-bisphosphate transport, cell envelope-cytoplasm
   1-phosphatidyl-1D-myo-inositol 4,5-bisphosphate [endosome] <-> 1-phosphatidyl-1D-myo-inositol 4,5-bisphosphate [cytoplasm]

21. 1-phosphatidyl-1D-myo-inositol 4-phosphate transport, cell envelope-cytoplasm
   1-phosphatidyl-1D-myo-inositol 4-phosphate [endosome] <-> 1-phosphatidyl-1D-myo-inositol 4-phosphate [cytoplasm]

22. phosphatidylcholine transport, EC 7.6.2.1
   phosphatidylcholine [cytoplasm] <-> phosphatidylcholine [endosome]
   Genes: YALI1_C00694g

23. phosphatidylethanolamine transport, EC 7.6.2.1
   phosphatidylethanolamine [cytoplasm] <-> phosphatidylethanolamine [endosome]
   Genes: YALI1_C00694g

24. phosphatidyl-L-serine transport, EC 7.6.2.1
   phosphatidyl-L-serine [cytoplasm] <-> 1-acylglycerophosphoethanolamine [endosome]
   Genes: YALI1_C00694g

Subsystem: Transport, envelope